Genome-scale model of Yarrowia lipolytica W29 (yhong075-sketch/iyali26_gem): Glycine, serine and threonine metabolism
Organism: Yarrowia lipolytica
32 reactions and 26 genes.

1. Aminoacetone:oxygen oxidoreductase(deaminating)(flavin-containing) (R145), EC 1.4.3.4, 1.4.3.21, 1.4.3.6
   H2O + oxygen + aminoacetone → ammonium + hydrogen peroxide + methylglyoxal + H+_p+1  (cytoplasm)
   Genes: YALI1_A16422g [YALI1A16422g]
   Rhea 28186, 28187; KEGG R02529; MetaNetX MNXR95149

2. aspartate-semialdehyde dehydrogenase (R164), EC 1.2.1.11
   H+_p+1 + NADPH + 4-phospho-L-aspartate → phosphate + NADP(+)_C21H28N7O17P3 + L-aspartate 4-semialdehyde  (cytoplasm)
   Genes: YALI1_D16809g [YALI1D16809g]
   Rhea 24284, 24285; KEGG R02291; MetaNetX MNXR96039

3. homoserine dehydrogenase (NADP) (R399), EC 1.1.1.3
   H+_p+1 + NADPH + L-aspartate 4-semialdehyde → NADP(+)_C21H28N7O17P3 + L-homoserine  (cytoplasm)
   Genes: YALI1_D01188g [YALI1D01188g]
   Rhea 15761, 15762; KEGG R01775; MetaNetX MNXR100734

4. L-allo-threonine dehydrogenase (R504), EC 1.1.1.381
   NADP(+)_C21H28N7O17P3 + L-allothreonine ⇌ H+_p+1 + NADPH + L-2-amino-3-oxobutanoate  (cytoplasm)
   Genes: YALI1_C09773g [YALI1C09773g]
   Rhea 30055, 30056; KEGG R10851; MetaNetX MNXR96121

5. phosphoserine phosphatase (L-serine) (R659), EC 3.1.3.3
   H2O + 3-phospho-serine + 2 H+_p+1 → phosphate + L-serine  (cytoplasm)
   Genes: YALI1_B26749g [YALI1B26749g]
   Rhea 21208, 21209; KEGG R00582; MetaNetX MNXR162386

6. cystathionine beta-synthase (R244), EC 4.2.1.22
   L-homocysteine + L-serine → H2O + L-cystathionine  (cytoplasm)
   Genes: COBRAProtein253 [YALI1E11255g]
   MetaNetX MNXR147209

7. cystathionine g-lyase (R245), EC 4.4.1.1, 4.4.1.13
   H2O + L-cystathionine → ammonium + 2-oxobutanoate + L-cysteine  (cytoplasm)
   Genes: YALI1_D00614g [YALI1D00614g] or YALI1_F08705g [YALI1F08705g]
   Rhea 14005, 14006; KEGG R01001; MetaNetX MNXR97012

8. glycine hydroxymethyltransferase (R358), EC 2.1.2.1
   L-serine + THF ⇌ H2O + 5,10-methylenetetrahydrofolate + L-glycine  (cytoplasm)
   Genes: YALI1_D28569g [YALI1D28569g] or YALI1_E19557g [YALI1E19557g]
   Rhea 79695, 79696; KEGG R03284; MetaNetX MNXR100143

9. L-Serine:glyoxylate aminotransferase (R1940), EC 2.6.1.45, 2.6.1.44
   glyoxylate + L-serine ⇌ L-glycine + hydroxypyruvate  (cytoplasm)
   Genes: YALI1_E19852g [YALI1E19852g]
   Rhea 19125, 19126; KEGG R00588; MetaNetX MNXR104361

10. L-Serine:pyruvate aminotransferase (R1939), EC 2.6.1.51, 2.6.1.44
   pyruvate + L-serine ⇌ L-alanine + hydroxypyruvate  (cytoplasm)
   Genes: YALI1_E19852g [YALI1E19852g]
   Rhea 22852, 22853; KEGG R00585; MetaNetX MNXR104504

11. glyoxylate/hydroxypyruvate reductase (R2058)
   hydroxypyruvate ⇌ Glycerate  (cytoplasm)
   Genes: COBRAProtein996 [YALI1C15526g]

12. glycine:oxygen oxidoreductase;Aminoacetic acid:oxygen oxidoreductase (R2205)
   H2O + oxygen + L-glycine → ammonium + glyoxylate + hydrogen peroxide  (cytoplasm)
   Genes: YALI1_F39058g [YALI1F39058g]

13. L-serine deaminase (R511), EC 4.3.1.19, 4.2.1.22, 4.3.1.15, 4.3.1.17, 4.2.3.1, 4.1.99.1, 4.2.1.13
   L-serine → pyruvate + ammonium  (cytoplasm)
   Genes: COBRAProtein470 [YALI1E12987g]
   Rhea 19169, 19170; KEGG R00220; MetaNetX MNXR146410

14. L-serine dehydrogenase (R512), EC 1.1.1.276
   NADP(+)_C21H28N7O17P3 + L-serine → 2 H+_p+1 + NADPH + L-alpha-formylglycine  (cytoplasm)
   Genes: YALI1_C09773g [YALI1C09773g]
   Rhea 21596, 21597; KEGG R06126; MetaNetX MNXR101242

15. phosphoserine transaminase (R660), EC 2.6.1.52
   L-glutamate + 3-phospho-hydroxypyruvate + H+_p+1 → 2-oxoglutarate + 3-phospho-serine  (cytoplasm)
   Genes: YALI1_F09598g [YALI1F09598g]
   Rhea 14329, 14330; KEGG R04173; MetaNetX MNXR162393

16. serine racemase (R1941), EC 5.1.1.18, 5.1.1.1, 5.1.1.10
   L-serine ⇌ D-serine  (cytoplasm)
   Genes: YALI1_B25395g [YALI1B25395g]
   Rhea 10980, 10981; KEGG R00589; MetaNetX MNXR104348

17. glycine C-acetyltransferase (R356), EC 2.3.1.29, 2.3.1.37
   CoA + L-2-amino-3-oxobutanoate → acetyl-CoA + L-glycine  (cytoplasm)
   Rhea 20736, 20737; KEGG R00371; MetaNetX MNXR188139

18. homoserine kinase (R400), EC 2.7.1.39
   ATP + L-homoserine → ADP + O-phospho-L-homoserine  (cytoplasm)
   Genes: YALI1_F17962g [YALI1F17962g]
   Rhea 13985, 13986; KEGG R01771; MetaNetX MNXR100737

19. threonine synthase (R758), EC 4.2.3.1
   H2O + O-phospho-L-homoserine → phosphate + L-threonine  (cytoplasm)
   Genes: YALI1_F30459g [YALI1F30459g]
   Rhea 10840, 10841; KEGG R01466; MetaNetX MNXR104846

20. L-threonine deaminase (R514), EC 4.3.1.19, 4.3.1.17
   L-threonine → ammonium + 2-oxobutanoate  (cytoplasm)
   Genes: COBRAProtein470 [YALI1E12987g]
   Rhea 22108, 22109; KEGG R00996; MetaNetX MNXR104714

21. threonine aldolase (R757), EC 4.1.2.5, 2.1.2.1, 4.1.2.48
   L-threonine → acetaldehyde + L-glycine  (cytoplasm)
   Genes: COBRAProtein461 [YALI1A22440g]
   Rhea 19625, 19626; KEGG R00751; MetaNetX MNXR104833

22. aspartate kinase (R160), EC 2.7.2.4
   ATP + L-aspartate → ADP + 4-phospho-L-aspartate  (cytoplasm)
   Genes: YALI1_D14532g [YALI1D14532g]
   Rhea 23776, 23777; KEGG R00480; MetaNetX MNXR96085

23. glycine hydroxymethyltransferase (R359), EC 2.1.2.1
   THF + L-serine → H2O + 5,10-methylenetetrahydrofolate + L-glycine  (mitochondria)
   Genes: YALI1_D28569g [YALI1D28569g] or YALI1_E19557g [YALI1E19557g]
   Rhea 79695, 79696; KEGG R03284; MetaNetX MNXR100143

24. glycine-cleavage complex (lipoamide) (R360), EC 1.8.1.4, 2.1.2.10
   L-glycine + lipoamide → CO2 + S(8)-aminomethyldihydrolipoamide  (mitochondria)
   Genes: COBRAProtein387 [YALI1E00574g] and YALI1_F04082g [YALI1F04082g] and YALI1_D26360g [YALI1D26360g] and COBRAProtein385 [YALI1A09694g]
   MetaNetX MNXR144964

25. glycine-cleavage system (lipoamide) (R365), EC 1.8.1.4, 2.1.2.10
   THF + S(8)-aminomethyldihydrolipoamide → 5,10-methylenetetrahydrofolate + ammonium + dihydrolipoamide  (mitochondria)
   Genes: COBRAProtein387 [YALI1E00574g] and YALI1_F04082g [YALI1F04082g] and YALI1_D26360g [YALI1D26360g] and COBRAProtein385 [YALI1A09694g]
   Rhea 27758, 27759; KEGG R01221; MetaNetX MNXR188141

26. glycine-cleavage complex (lipoamide) (R361), EC 1.8.1.4, 2.1.2.10
   NAD + dihydrolipoamide → NADH + lipoamide  (mitochondria)
   Genes: COBRAProtein387 [YALI1E00574g] and YALI1_F04082g [YALI1F04082g] and YALI1_D26360g [YALI1D26360g] and COBRAProtein385 [YALI1A09694g]
   MetaNetX MNXR144964

27. glycine-cleavage complex (lipoylprotein) (R362), EC 1.4.4.2
   L-glycine + lipoylprotein → CO2 + S(8)-aminomethyldihydrolipoylprotein  (mitochondria)
   Genes: COBRAProtein385 [YALI1A09694g]
   MetaNetX MNXR157852

28. glycine-cleavage complex (lipoylprotein) (R363), EC 2.1.2.10
   THF + S(8)-aminomethyldihydrolipoylprotein → 5,10-methylenetetrahydrofolate + ammonium + dihydrolipoylprotein  (mitochondria)
   Genes: YALI1_F04082g [YALI1F04082g]
   MetaNetX MNXR144964

29. glycine-cleavage complex (lipoylprotein) (R364), EC 1.8.1.4
   NAD + dihydrolipoylprotein → NADH + lipoylprotein  (mitochondria)
   Genes: YALI1_D26360g [YALI1D26360g]
   KEGG R03815; MetaNetX MNXR144967

30. L-allo-threonine aldolase (R503), EC 4.1.2.5, 2.1.2.1, 4.1.2.48, 4.1.2.49
   L-allothreonine → acetaldehyde + L-glycine  (cytoplasm)
   Genes: COBRAProtein461 [YALI1A22440g]
   Rhea 26209, 26210; KEGG R06171; MetaNetX MNXR104834

31. L-threonine deaminase (R515), EC 4.3.1.19
   L-threonine → 2-oxobutanoate + ammonium  (mitochondria)
   Genes: YALI1_D03047g [YALI1D03047g]
   Rhea 22108, 22109; KEGG R00996; MetaNetX MNXR104714

32. phosphoglycerate dehydrogenase (R641), EC 1.1.1.95, 1.1.1.399
   NAD + 3-phosphoglycerate → NADH + 3-phospho-hydroxypyruvate  (cytoplasm)
   Genes: YALI1_F13505g [YALI1F13505g]
   Rhea 12641, 12642; KEGG R01513; MetaNetX MNXR102527